One subsystem of EMBL GEMs Clostridium tyrobutyricum KCTC 5387, a genome-scale metabolic model of Clostridium tyrobutyricum KCTC 5387: 3 reactions and 2 genes.
The model file names no subsystems; reactions are grouped by the subsystem or pathway that their identifiers have in BiGG, VMH, KEGG or MetaCyc, so a group may be only a fragment of its pathway.

reaction | equation | compartment | EC | gene rule | PMID
Fatty acid  CoA ligase  hexadecanoate | ATP + CoA + Hexadecanoate (n-C16:0) -> AMP + Palmitoyl-CoA (n-C16:0CoA) + Diphosphate | cytosol | 6.2.1.3 | CTK_RS03615 [WP_017750457_1] or CTK_RS10725 [WP_017895433_1] | -
Fatty acid  CoA ligase  hexadecenoate | ATP + CoA + Hexadecenoate (n-C16:1) -> AMP + Hexadecenoyl-CoA (n-C16:1CoA) + Diphosphate | cytosol | - | CTK_RS03615 [WP_017750457_1] or CTK_RS10725 [WP_017895433_1] | -
Fatty acid  CoA ligase  octadecenoate | ATP + CoA + Octadecenoate (n-C18:1) -> AMP + Octadecenoyl-CoA (n-C18:1CoA) + Diphosphate | cytosol | - | CTK_RS03615 [WP_017750457_1] or CTK_RS10725 [WP_017895433_1] | -

Subsystem: Fatty acid activation